# Glycolysis / Gluconeogenesis - Aeromonas hydrophila AL06-06
KEGG pathway ahh00010
Organism: Aeromonas hydrophila AL06-06 (Prokaryotes > Bacteria > other Gammaproteobacteria > Aeromonas)
The steps and any description are KEGG's general ones. This genome's genes are matched to them by orthology.
Only part of this genome's gene assignments is listed here.
Class: Metabolism > Carbohydrate metabolism

## Glycolysis (Embden-Meyerhof pathway), glucose => pyruvate (module M00001, complete in this genome)
1. alpha-D-Glucose => alpha-D-Glucose 6-phosphate. ATP + alpha-D-Glucose <=> ADP + alpha-D-Glucose 6-phosphate (R01786, EC 2.7.1.2). Catalysed by glucokinase: glk (RY45_07160). Alternatively: Polyphosphate + alpha-D-Glucose <=> Polyphosphate + alpha-D-Glucose 6-phosphate (R02189, EC 2.7.1.63). Catalysed by polyphosphate glucokinase: RY45_05080.
2. alpha-D-Glucose 6-phosphate <=> D-Fructose 6-phosphate (R13199, EC 5.3.1.9). Catalysed by glucose-6-phosphate isomerase: pgi (RY45_01065); glucose-6-phosphate isomerase, archaeal: RY45_11140.
3. D-Fructose 6-phosphate => D-Fructose 1,6-bisphosphate. ATP + D-Fructose 6-phosphate <=> ADP + D-Fructose 1,6-bisphosphate (R00756, EC 2.7.1.11). Catalysed by 6-phosphofructokinase 1: RY45_10950.
4. D-Fructose 1,6-bisphosphate <=> Glycerone phosphate + D-Glyceraldehyde 3-phosphate (R01068, EC 4.1.2.13). Catalysed by fructose-bisphosphate aldolase, class II: RY45_04410.
5. Glycerone phosphate <=> D-Glyceraldehyde 3-phosphate. D-Glyceraldehyde 3-phosphate <=> Glycerone phosphate (R01015, EC 5.3.1.1). Catalysed by triosephosphate isomerase (TIM): RY45_10955, RY45_17065.
6. D-Glyceraldehyde 3-phosphate <=> 3-Phospho-D-glyceroyl phosphate. D-Glyceraldehyde 3-phosphate + Orthophosphate + NAD+ <=> 3-Phospho-D-glyceroyl phosphate + NADH + H+ (R01061, EC 1.2.1.12). Catalysed by glyceraldehyde 3-phosphate dehydrogenase (phosphorylating): RY45_17330, RY45_18575.
7. 3-Phospho-D-glyceroyl phosphate <=> 3-Phospho-D-glycerate. ATP + 3-Phospho-D-glycerate <=> ADP + 3-Phospho-D-glyceroyl phosphate (R01512, EC 2.7.2.3). Catalysed by phosphoglycerate kinase: RY45_04405.
8. 3-Phospho-D-glycerate <=> 2-Phospho-D-glycerate. 2-Phospho-D-glycerate <=> 3-Phospho-D-glycerate (R01518, EC 5.4.2.12). Catalysed by 2,3-bisphosphoglycerate-independent phosphoglycerate mutase: RY45_01760.
9. 2-Phospho-D-glycerate <=> Phosphoenolpyruvate. 2-Phospho-D-glycerate <=> Phosphoenolpyruvate + H2O (R00658, EC 4.2.1.11). Catalysed by enolase 1/2/3: eno (RY45_04605).
10. Phosphoenolpyruvate => Pyruvate. ATP + Pyruvate <=> ADP + Phosphoenolpyruvate (R00200, EC 2.7.1.40). Catalysed by pyruvate kinase: RY45_00140, RY45_07150, RY45_15760.

## Gluconeogenesis, oxaloacetate => fructose-6P (module M00003, complete in this genome)
1. Oxaloacetate => Phosphoenolpyruvate. ATP + Oxaloacetate <=> ADP + Phosphoenolpyruvate + CO2 (R00341, EC 4.1.1.49). Catalysed by phosphoenolpyruvate carboxykinase (ATP): RY45_03265.
2. Phosphoenolpyruvate <=> 2-Phospho-D-glycerate. Reaction R00658 (eno), as in step 9 of module M00001.
3. 2-Phospho-D-glycerate <=> 3-Phospho-D-glycerate. Reaction R01518 (RY45_01760), as in step 8 of module M00001.
4. 3-Phospho-D-glycerate <=> 3-Phospho-D-glyceroyl phosphate. Reaction R01512 (RY45_04405), as in step 7 of module M00001.
5. 3-Phospho-D-glyceroyl phosphate <=> D-Glyceraldehyde 3-phosphate. Reaction R01061 (RY45_17330, RY45_18575), as in step 6 of module M00001.
6. D-Glyceraldehyde 3-phosphate <=> Glycerone phosphate. Reaction R01015 (RY45_10955, RY45_17065), as in step 5 of module M00001.
7. Glycerone phosphate + D-Glyceraldehyde 3-phosphate <=> D-Fructose 1,6-bisphosphate. Reaction R01068 (RY45_04410), as in step 4 of module M00001.
8. D-Fructose 1,6-bisphosphate => D-Fructose 6-phosphate. D-Fructose 1,6-bisphosphate + H2O <=> D-Fructose 6-phosphate + Orthophosphate (R00762, EC 3.1.3.11). Catalysed by fructose-1,6-bisphosphatase II: RY45_02640; fructose-1,6-bisphosphatase I: RY45_12660.

## Pyruvate oxidation, pyruvate => acetyl-CoA (module M00307, complete in this genome)
1. Pyruvate + Thiamin diphosphate => 2-(alpha-Hydroxyethyl)thiamine diphosphate. Pyruvate + Thiamin diphosphate <=> 2-(alpha-Hydroxyethyl)thiamine diphosphate + CO2 (R00014, EC 1.2.4.1). Catalysed by pyruvate dehydrogenase E1 component: aceE (RY45_20005).
2. 2-(alpha-Hydroxyethyl)thiamine diphosphate + Enzyme N6-(lipoyl)lysine <=> [Dihydrolipoyllysine-residue acetyltransferase] S-acetyldihydrolipoyllysine + Thiamin diphosphate (R03270, EC 1.2.4.1). Catalysed by pyruvate dehydrogenase E1 component: aceE.
3. [Dihydrolipoyllysine-residue acetyltransferase] S-acetyldihydrolipoyllysine <=> Acetyl-CoA + Enzyme N6-(dihydrolipoyl)lysine. Acetyl-CoA + Enzyme N6-(dihydrolipoyl)lysine <=> CoA + [Dihydrolipoyllysine-residue acetyltransferase] S-acetyldihydrolipoyllysine (R02569, EC 2.3.1.12). Catalysed by pyruvate dehydrogenase E2 component (dihydrolipoyllysine-residue acetyltransferase): aceF (RY45_20000).
- Alternative to steps 1-3: Pyruvate => Acetyl-CoA. Pyruvate + CoA + NAD+ <=> Acetyl-CoA + CO2 + NADH + H+ (R00209, EC 1.2.1.104). Catalysed by pyruvate dehydrogenase E1 component: aceE; dihydrolipoyl dehydrogenase: RY45_19995; pyruvate dehydrogenase E2 component (dihydrolipoyllysine-residue acetyltransferase): aceF. Alternatively: 2 Reduced ferredoxin + Acetyl-CoA + CO2 + 2 H+ <=> 2 Oxidized ferredoxin + Pyruvate + CoA (R01196, EC 1.2.7.1). Catalysed by pyruvate-ferredoxin/flavodoxin oxidoreductase: RY45_08155, RY45_16370. Alternatively: Pyruvate + CoA + Oxidized flavodoxin <=> Acetyl-CoA + CO2 + Reduced flavodoxin (R10866, EC 1.2.8.1). Catalysed by pyruvate-ferredoxin/flavodoxin oxidoreductase: RY45_08155, RY45_16370.
4. Enzyme N6-(dihydrolipoyl)lysine <=> Enzyme N6-(lipoyl)lysine. Enzyme N6-(dihydrolipoyl)lysine + NAD+ <=> Enzyme N6-(lipoyl)lysine + NADH + H+ (R07618, EC 1.8.1.4). Catalysed by dihydrolipoyl dehydrogenase: RY45_19995.

## Further reactions
- alpha-D-Glucose <=> beta-D-Glucose (R01602, EC 5.1.3.3). Catalysed by aldose 1-epimerase: RY45_21410.
- beta-D-Glucose => beta-D-Glucose 6-phosphate. ATP + beta-D-Glucose <=> ADP + beta-D-Glucose 6-phosphate (R01600, EC 2.7.1.2). Catalysed by glucokinase: glk.
- beta-D-Glucose => beta-D-Glucose 6-phosphate. Polyphosphate + beta-D-Glucose <=> Polyphosphate + beta-D-Glucose 6-phosphate (R02187, EC 2.7.1.63). Catalysed by polyphosphate glucokinase: RY45_05080.
- alpha-D-Glucose 6-phosphate <=> beta-D-Glucose 6-phosphate (R02739, EC 5.1.3.15, 5.3.1.9). Catalysed by glucose-6-phosphate 1-epimerase: RY45_18580; glucose-6-phosphate isomerase: pgi; glucose-6-phosphate isomerase, archaeal: RY45_11140.
- alpha-D-Glucose 6-phosphate <=> beta-D-Fructose 6-phosphate (R02740, EC 5.3.1.9). Catalysed by glucose-6-phosphate isomerase: pgi; glucose-6-phosphate isomerase, archaeal: RY45_11140.
- Pyruvate <=> Phosphoenolpyruvate. ATP + Pyruvate + H2O <=> AMP + Phosphoenolpyruvate + Orthophosphate (R00199, EC 2.7.9.2). Catalysed by pyruvate, water dikinase: RY45_14145.
- Acetate => Acetyl-CoA. ATP + Acetate + CoA <=> AMP + Diphosphate + Acetyl-CoA (R00235, EC 6.2.1.1). Catalysed by acetyl-CoA synthetase: RY45_17245.
- Acetaldehyde <=> Acetate. Acetaldehyde + NADP+ + H2O <=> Acetate + NADPH + H+ (R00711, EC 1.2.1.-). Catalysed by aldehyde dehydrogenase: RY45_06655.
- Ethanol <=> Acetaldehyde. Ethanol + NAD+ <=> Acetaldehyde + NADH + H+ (R00754, EC 1.1.1.1). Catalysed by S-(hydroxymethyl)glutathione dehydrogenase / alcohol dehydrogenase: RY45_01355; acetaldehyde dehydrogenase / alcohol dehydrogenase: RY45_13575; alcohol dehydrogenase: RY45_07985.
- D-Glucose 1-phosphate <=> alpha-D-Glucose 6-phosphate (R00959, EC 5.4.2.2). Catalysed by phosphoglucomutase: RY45_08355.
- D-Glucose => alpha-D-Glucose 6-phosphate. Protein N(pi)-phospho-L-histidine + D-Glucose <=> Protein histidine + alpha-D-Glucose 6-phosphate (R02738, EC 2.7.1.199). Catalysed by sugar PTS system EIIA component: RY45_15690; glucose PTS system EIICB or EIICBA component: RY45_06270; maltose/glucose PTS system EIICB component: RY45_07535.
- Salicin => Salicin 6-phosphate. Protein N(pi)-phospho-L-histidine + Salicin <=> Protein histidine + Salicin 6-phosphate (R04394, EC 2.7.1.-). Catalysed by sugar PTS system EIIA component: RY45_15690.
- Salicin 6-phosphate => beta-D-Glucose 6-phosphate. Salicin 6-phosphate + H2O <=> Salicyl alcohol + beta-D-Glucose 6-phosphate (R05134, EC 3.2.1.86). Catalysed by 6-phospho-beta-glucosidase: RY45_12370.
- Arbutin => Arbutin 6-phosphate. Protein N(pi)-phospho-L-histidine + Arbutin <=> Protein histidine + Arbutin 6-phosphate (R05132, EC 2.7.1.-). Catalysed by sugar PTS system EIIA component: RY45_15690.
- Arbutin 6-phosphate => beta-D-Glucose 6-phosphate. Arbutin 6-phosphate + H2O <=> Hydroquinone + beta-D-Glucose 6-phosphate (R05133, EC 3.2.1.86). Catalysed by 6-phospho-beta-glucosidase: RY45_12370.

## Modules complete in this genome
- Glycolysis, core module involving three-carbon compounds (M00002)
- Gluconeogenesis, oxaloacetate => fructose-6P (M00003)
- Glycolysis (Embden-Meyerhof pathway), glucose => pyruvate (M00001)
- Pyruvate oxidation, pyruvate => acetyl-CoA (M00307)
